AGORA2 Staphylococcus aureus M0294: Naphthalene degradation
Organism: Staphylococcus aureus M0294
3 reactions and 1 gene.

- 4-Hydroxymethylsalicylate + 2 proton + Nicotinamide adenine dinucleotide - reduced + O2 → 4-Hydroxymethylcatechol + Carbon dioxide + Water + Nicotinamide adenine dinucleotide in the cytosol. salicylate,NADH:oxygen oxidoreductase (EC 1.14.13.1), encoded by I890_RS06015. MetaNetX MNXR74932.
- 2 proton + m-Cresotic acid + Nicotinamide adenine dinucleotide - reduced + O2 → 4-Methylcatechol + Carbon dioxide + Water + Nicotinamide adenine dinucleotide in the cytosol. salicylate,NADH:oxygen oxidoreductase (EC 1.14.13.1), encoded by I890_RS06015. MetaNetX MNXR60327.
- 3-Methylsalicylate + 2 proton + Nicotinamide adenine dinucleotide - reduced + O2 → 3-Methylcatechol + Carbon dioxide + Water + Nicotinamide adenine dinucleotide in the cytosol. salicylate,NADH:oxygen oxidoreductase (EC 1.14.13.1), encoded by I890_RS06015. MetaNetX MNXR60320.